One subsystem of Clostridium_innocuum_HFG2 (aitorres2/Analysis-of-Metabolic-Interactions-in-a-Synthetic-Consortium-Including-Butyrogenic-Gut-Microbes), a genome-scale metabolic model of [Clostridium] innocuum: 4 reactions and 2 genes.

- H2O + L-Methionine → NH3 + MTTL + 2-Oxobutyrate in the cytosol. L-methionine methanethiol-lyase (deaminating;2-oxobutanoate-forming) (EC 4.4.1.11), encoded by contig_5_125650_124361 or contig_5_48424_47171.
- H2O + Selenomethionine ⇌ NH3 + 2-Oxobutyrate + Methaneselenol in the cytosol. Selenomethionine methanethiol-lyase (deaminating) (EC 4.4.1.11), encoded by contig_5_125650_124361 or contig_5_48424_47171.
- L-Methionine ⇌ MTTL + 2-Aminobut-2-enoate in the cytosol. L-methionine methanethiol-lyase (EC 4.4.1.11), encoded by contig_5_125650_124361 or contig_5_48424_47171.
- H2O + 2-Aminobut-2-enoate → NH3 + 2-Oxobutyrate in the cytosol. 2-Aminobut-2-enoate aminohydrolase (spontaneous) (EC 4.4.1.2), encoded by contig_5_125650_124361 or contig_5_48424_47171.

Genes: contig_5_125650_124361, contig_5_48424_47171

Subsystem: L-methionine degradation II